Inorganic Ion Transport and Metabolism in Escherichia coli str. K-12 substr. MG1655
Subsystem of EX_acgam_e13.33-EX_phe__L_e15.0Context_Model (extrevaro/e-merlin), a genome-scale metabolic model of Escherichia coli str. K-12 substr. MG1655. It holds 33 reactions and 32 genes.
The model file names no subsystems; reactions are grouped by the subsystem or pathway that their identifiers have in BiGG, VMH, KEGG or MetaCyc, so a group may be only a fragment of its pathway.

- Calcium [cytosol] + Sodium [periplasm] ⇌ Calcium [periplasm] + Sodium [cytosol]. Calcium / sodium antiporter (1:1), encoded by yrbG.
- ATP C10H12N5O13P3 [cytosol] + Cadmium [cytosol] + H2O [cytosol] → ADP C10H12N5O10P2 [cytosol] + Cadmium [periplasm] + H+ [cytosol] + Phosphate [cytosol]. Cadmium (Cd+2) ABC transporter (periplasm) (EC 3.6.3.3, 3.6.3.46), encoded by zntA.
- Calcium [cytosol] + H+ [periplasm] → Calcium [periplasm] + H+ [cytosol]. Calcium (Ca+2) transport out via proton antiport (periplasm), encoded by chaA.
- 2 Chloride [periplasm] + H+ [cytosol] → 2 Chloride [cytosol] + H+ [periplasm]. Chloride transport out via proton antiport (2:1) (periplasm), encoded by clcA or clcB.
- Reduced FMN + Isethionic acid + O2 → FMN C17H19N4O9P + Glycolaldehyde + H2O + H+ + Sulfite in the cytosol. FMNH2-dependent monooxygenase (EC 1.14.14.5), encoded by ssuD.
- Reduced FMN + Methanesulfonate + O2 → Formaldehyde + FMN C17H19N4O9P + H2O + H+ + Sulfite in the cytosol. FMNH2-dependent monooxygenase (methanesulfonate) (EC 1.14.14.34, 1.14.14.5, 1.14.14.), encoded by ssuD.
- Ethanesulfonate + Reduced FMN + O2 → Acetaldehyde + FMN C17H19N4O9P + H2O + H+ + Sulfite in the cytosol. FMNH2-dependent monooxygenase (ethanesulfonate), encoded by ssuD.
- Butanesulfonate + Reduced FMN + O2 → Butanal C4H8O + FMN C17H19N4O9P + H2O + H+ + Sulfite in the cytosol. FMNH2-dependent monooxygenase (butanesulfonate) (EC 1.14.14.5), encoded by ssuD.
- Reduced FMN + O2 + Sulfoacetate → FMN C17H19N4O9P + Glyoxylate + H2O + H+ + Sulfite in the cytosol. FMNH2-dependent monooxygenase (sulfoacetate), encoded by ssuD.
- Fe2+ [periplasm] → Fe2+ [cytosol]. Iron (+2) transport in via permease (no H+), encoded by zupT.
- ATP C10H12N5O13P3 [cytosol] + Iron (Fe3+) [periplasm] + H2O [cytosol] → ADP C10H12N5O10P2 [cytosol] + Iron (Fe3+) [cytosol] + H+ [cytosol] + Phosphate [cytosol]. Iron (III) transport via ABC system (periplasm to cytoplasm) (EC 3.6.3.30), no gene assigned.
- ATP C10H12N5O13P3 [cytosol] + H2O [cytosol] + Mercury charged 2 Hg [cytosol] → ADP C10H12N5O10P2 [cytosol] + H+ [cytosol] + Mercury charged 2 Hg [periplasm] + Phosphate [cytosol]. Mercury (Hg+2) ABC transporter (periplasm), encoded by zntA.
- 2 H+ [cytosol] + Magnesium [periplasm] ⇌ 2 H+ [periplasm] + Magnesium [cytosol]. Magnesium (Mg+2) transport in/out via proton antiport (periplasm), no gene assigned.
- Manganese [periplasm] → Manganese [cytosol]. Manganese transport in via permease (no H+), encoded by zupT.
- ATP C10H12N5O13P3 [cytosol] + H2O [cytosol] + Molybdate [periplasm] → ADP C10H12N5O10P2 [cytosol] + H+ [cytosol] + Molybdate [cytosol] + Phosphate [cytosol]. Molybdate transport via ABC system (periplasm) (EC 3.6.3.29), encoded by (modA and modB and modC) or (cysA and cysW and cysU and cysP) or (cysA and cysW and cysU and sbp).
- Ammonium [periplasm] ⇌ Ammonium [cytosol]. Ammonia reversible transport (periplasm), encoded by amtB (can also be spontaneous).
- 3 H+ [periplasm] + 2 Sodium [cytosol] → 3 H+ [cytosol] + 2 Sodium [periplasm]. Sodium proton antiporter (H:NA is 1.5) (periplasm), encoded by nhaB.
- Nitrite [cytosol] + Nitrate [periplasm] → Nitrite [periplasm] + Nitrate [cytosol]. Nitrate transport in via nitrite antiport (periplasm), encoded by narK or narU.
- H+ [periplasm] + Sodium [cytosol] → H+ [cytosol] + Sodium [periplasm]. Sodium transport out via proton antiport (cytoplasm to periplasm), encoded by mdfA or chaA.
- H+ [periplasm] + Phosphate [periplasm] ⇌ H+ [cytosol] + Phosphate [cytosol]. Phosphate reversible transport via symport (periplasm), encoded by pitB or pitA.
- H+ [periplasm] + Sulfate [periplasm] → H+ [cytosol] + Sulfate [cytosol]. Sulfate transport in via proton symport (periplasm to cytoplasm), encoded by dauA.
- ATP C10H12N5O13P3 [cytosol] + H2O [cytosol] + Sulfate [periplasm] → ADP C10H12N5O10P2 [cytosol] + H+ [cytosol] + Phosphate [cytosol] + Sulfate [cytosol]. Sulfate transport via ABC system (periplasm) (EC 3.6.3.25), encoded by (modA and modB and modC) or (cysA and cysW and cysU and cysP) or (cysA and cysW and cysU and sbp).
- ATP C10H12N5O13P3 [cytosol] + H2O [cytosol] + Tungstate [periplasm] → ADP C10H12N5O10P2 [cytosol] + H+ [cytosol] + Phosphate [cytosol] + Tungstate [cytosol]. Tungstate transport via ABC system (periplasm) (EC 3.6.3.55), encoded by modA and modB and modC.
- ATP C10H12N5O13P3 [cytosol] + Co2+ [cytosol] + H2O [cytosol] → ADP C10H12N5O10P2 [cytosol] + Co2+ [periplasm] + H+ [cytosol] + Phosphate [cytosol]. Cobalt (Co+2) ABC transporter (periplasm), encoded by zntA.
- Co2+ [periplasm] → Co2+ [cytosol]. Cobalt transport in via permease (no H+), encoded by zupT or corA.
- ATP C10H12N5O13P3 [cytosol] + Copper [cytosol] + H2O [cytosol] → ADP C10H12N5O10P2 [cytosol] + Copper [periplasm] + H+ [cytosol] + Phosphate [cytosol]. Copper (Cu+2) ABC transporter (periplasm) (EC 3.6.3, 3.6.3.4), encoded by zntA.
- Copper [periplasm] → Copper [cytosol]. Copper transport in via permease (no H+), encoded by zupT.
- H+ [periplasm] + Potassium [periplasm] → H+ [cytosol] + Potassium [cytosol]. Potassium transport in via proton symport (periplasm), encoded by kch or kup or (sapD and trkG and trkA) or (sapD and trkA and trkH).
- H+ [periplasm] + Potassium [cytosol] → H+ [cytosol] + Potassium [periplasm]. Potassium transport out via proton antiport (periplasm), encoded by kefC or mdfA or chaA or kefB.
- ATP C10H12N5O13P3 [cytosol] + H2O [cytosol] + Nickel [cytosol] → ADP C10H12N5O10P2 [cytosol] + H+ [cytosol] + Nickel [periplasm] + Phosphate [cytosol]. Nickle (Ni+2) ABC transporter (periplasm) (EC 3.6.3.24), encoded by zntA.
- Nickel [periplasm] → Nickel [cytosol]. Nickel (+2) transport in via permease (no H+), encoded by corA.
- ATP C10H12N5O13P3 [cytosol] + H2O [cytosol] + Zinc [cytosol] → ADP C10H12N5O10P2 [cytosol] + H+ [cytosol] + Phosphate [cytosol] + Zinc [periplasm]. Zinc (Zn+2) ABC transporter, efflux (periplasm) (EC 3.6.3.5), encoded by zntA.
- Zinc [periplasm] → Zinc [cytosol]. Zinc transport in via permease (no H+), encoded by zupT.